# Nucleotide metabolism - Rhodococcus sp. DK17
KEGG pathway rhdk01232
Organism: Rhodococcus sp. DK17 (Prokaryotes > Bacteria > Actinomycetota > Rhodococcus)
Projected from a reference pathway through KEGG orthologs, so not all of it need apply to this organism.
Only part of this genome's gene assignments is listed here.
Class: Pathway map

## Pyrimidine deoxyribonucleotide biosynthesis, UDP => dTTP (module M00938, complete in this genome)
1. UDP <=> dUDP. dUDP + Thioredoxin disulfide + H2O <=> Thioredoxin + UDP (R02018, EC 1.17.4.1). Catalysed by ribonucleoside-diphosphate reductase alpha chain: nrdE (PST05_32865).
2. dUDP <=> dUTP. ATP + dUDP <=> ADP + dUTP (R02331, EC 2.7.4.6). Catalysed by nucleoside-diphosphate kinase: ndk (PST05_06745).
3. dUTP => dUMP. dUTP + H2O <=> dUMP + Diphosphate (R02100, EC 3.6.1.23). Catalysed by dUTP diphosphatase: dut (PST05_34725).
4. dUMP => dTMP. 5,10-Methylenetetrahydrofolate + dUMP + NADPH + H+ <=> Tetrahydrofolate + dTMP + NADP+ (R06613, EC 2.1.1.148). Catalysed by thymidylate synthase (FAD): thyX (PST05_34305).
5. dTMP => dTDP. ATP + dTMP <=> ADP + dTDP (R02094, EC 2.7.4.9). Catalysed by dTMP kinase: PST05_32265.
6. dTDP <=> dTTP. ATP + dTDP <=> ADP + dTTP (R02093, EC 2.7.4.6). Catalysed by nucleoside-diphosphate kinase: ndk.

## Adenine ribonucleotide biosynthesis, IMP => ADP,ATP (module M00049, complete in this genome)
1. IMP => N6-(1,2-Dicarboxyethyl)-AMP. Reaction R01135.
2. N6-(1,2-Dicarboxyethyl)-AMP => AMP. N6-(1,2-Dicarboxyethyl)-AMP <=> Fumarate + AMP (R01083, EC 4.3.2.2). Catalysed by adenylosuccinate lyase: purB (PST05_24445).
3. AMP <=> ADP. Reaction R00127 or R00333.
4. ADP <=> ATP. ATP + NDP <=> ADP + Nucleoside triphosphate (R00331, EC 2.7.4.6). Catalysed by nucleoside-diphosphate kinase: ndk.

## Deoxyribonucleotide biosynthesis, ADP/GDP/CDP/UDP => dATP/dGTP/dCTP/dUTP (module M00053, partly present)
1. ADP => dADP. dADP + Thioredoxin disulfide + H2O <=> Thioredoxin + ADP (R02017, EC 1.17.4.1). Catalysed by ribonucleoside-diphosphate reductase alpha chain: nrdE.
2. dADP <=> dATP. ATP + dADP <=> ADP + dATP (R01137, EC 2.7.4.6). Catalysed by nucleoside-diphosphate kinase: ndk.
3. New starting compound: GDP => dGDP. dGDP + Thioredoxin disulfide + H2O <=> GDP + Thioredoxin (R02019, EC 1.17.4.1). Catalysed by ribonucleoside-diphosphate reductase alpha chain: nrdE.
4. dGDP <=> dGTP. ATP + dGDP <=> ADP + dGTP (R01857, EC 2.7.4.6). Catalysed by nucleoside-diphosphate kinase: ndk.
5. New starting compound: CDP => dCDP. dCDP + Thioredoxin disulfide + H2O <=> Thioredoxin + CDP (R02024, EC 1.17.4.1). Catalysed by ribonucleoside-diphosphate reductase alpha chain: nrdE.
6. dCDP <=> dCTP. ATP + dCDP <=> ADP + dCTP (R02326, EC 2.7.4.6). Catalysed by nucleoside-diphosphate kinase: ndk.
7. New starting compound: UDP <=> dUDP. Reaction R02018 (nrdE), as in step 1 of module M00938.
8. dUDP <=> dUTP. Reaction R02331 (ndk), as in step 2 of module M00938.

## Guanine ribonucleotide biosynthesis, IMP => GDP,GTP (module M00050, partly present)
1. IMP => Xanthosine 5'-phosphate. Reaction R01130.
2. Xanthosine 5'-phosphate => GMP. ATP + Xanthosine 5'-phosphate + Ammonia <=> AMP + Diphosphate + GMP (R01230, EC 6.3.5.2). Catalysed by GMP synthase (glutamine-hydrolysing): guaA (PST05_31565). Alternatively: ATP + Xanthosine 5'-phosphate + L-Glutamine + H2O <=> AMP + Diphosphate + GMP + L-Glutamate (R01231, EC 6.3.5.2). Catalysed by GMP synthase (glutamine-hydrolysing): guaA.
3. GMP <=> GDP. Reaction R00332.
4. GDP <=> GTP. ATP + GDP <=> ADP + GTP (R00330, EC 2.7.4.6). Catalysed by nucleoside-diphosphate kinase: ndk.

## Pyrimidine ribonucleotide biosynthesis, UMP => UDP/UTP,CDP/CTP (module M00052, partly present)
1. UMP <=> UDP. ATP + UMP <=> ADP + UDP (R00158, EC 2.7.4.22). Catalysed by uridylate kinase: pyrH (PST05_33480).
2. UDP <=> UTP. ATP + UDP <=> ADP + UTP (R00156, EC 2.7.4.6). Catalysed by nucleoside-diphosphate kinase: ndk.
3. UTP => CTP. Reaction R00571 or R00573.
4. CTP <=> CDP. ATP + CDP <=> ADP + CTP (R00570, EC 2.7.4.6). Catalysed by nucleoside-diphosphate kinase: ndk.

## Further reactions
- Hypoxanthine => Xanthine. Hypoxanthine + NAD+ + H2O <=> Xanthine + NADH + H+ (R01768, EC 1.17.1.4). Catalysed by xanthine dehydrogenase YagR molybdenum-binding subunit: PST05_00695.
- Hypoxanthine => IMP. IMP + Diphosphate <=> Hypoxanthine + 5-Phospho-alpha-D-ribose 1-diphosphate (R01132, EC 2.4.2.8). Catalysed by hypoxanthine phosphoribosyltransferase: hpt (PST05_22460).
- GMP => IMP. IMP + Ammonia + NADP+ <=> GMP + NADPH + H+ (R01134, EC 1.7.1.7). Catalysed by GMP reductase: PST05_36660.
- Guanine => GMP. GMP + Diphosphate <=> Guanine + 5-Phospho-alpha-D-ribose 1-diphosphate (R01229, EC 2.4.2.8). Catalysed by hypoxanthine phosphoribosyltransferase: hpt.
- Uracil => UMP. UMP + Diphosphate <=> Uracil + 5-Phospho-alpha-D-ribose 1-diphosphate (R00966, EC 2.4.2.9). Catalysed by uracil phosphoribosyltransferase: upp (PST05_01310), upp (PST05_31910); pyrimidine operon attenuation protein / uracil phosphoribosyltransferase: pyrR (PST05_36185).
- CMP <=> CDP. ATP + CMP <=> ADP + CDP (R00512, EC 2.7.4.25). Catalysed by CMP/dCMP kinase: cmk (PST05_04775).
- dUMP => dUDP. ATP + dUMP <=> ADP + dUDP (R02098, EC 2.7.4.9). Catalysed by dTMP kinase: PST05_32265.
- dCMP <=> dCDP. ATP + dCMP <=> ADP + dCDP (R01665, EC 2.7.4.25). Catalysed by CMP/dCMP kinase: cmk.
- dCTP => dUTP. dCTP + H2O <=> dUTP + Ammonia (R02325, EC 3.5.4.13). Catalysed by dCTP deaminase: dcd (PST05_27245).
- dTTP => dTMP. dTTP + H2O <=> dTMP + Diphosphate (R11323, EC 3.6.1.-). Catalysed by nucleoside triphosphate pyrophosphatase: PST05_32095.
- Xanthine => Xanthosine 5'-phosphate. Xanthosine 5'-phosphate + Diphosphate <=> Xanthine + 5-Phospho-alpha-D-ribose 1-diphosphate (R02142, EC 2.4.2.8). Catalysed by hypoxanthine phosphoribosyltransferase: hpt.
- UTP => UMP. UTP + H2O <=> UMP + Diphosphate (R00662, EC 3.6.1.-). Catalysed by nucleoside triphosphate pyrophosphatase: PST05_32095.
- CTP => CMP. CTP + H2O <=> CMP + Diphosphate (R00515, EC 3.6.1.-). Catalysed by nucleoside triphosphate pyrophosphatase: PST05_32095.
- XTP => Xanthosine 5'-phosphate. XTP + H2O <=> Xanthosine 5'-phosphate + Diphosphate (R02720, EC 3.6.1.66). Catalysed by XTP/dITP diphosphohydrolase: rdgB (PST05_07335).
- dIDP <=> dITP. ATP + dIDP <=> ADP + dITP (R03530, EC 2.7.4.6). Catalysed by nucleoside-diphosphate kinase: ndk.
- dITP => 2'-Deoxyinosine 5'-phosphate. dITP + H2O <=> 2'-Deoxyinosine 5'-phosphate + Diphosphate (R03531, EC 3.6.1.66). Catalysed by XTP/dITP diphosphohydrolase: rdgB.
- IDP <=> ITP. ATP + IDP <=> ADP + ITP (R00722, EC 2.7.4.6). Catalysed by nucleoside-diphosphate kinase: ndk.

## Modules complete in this genome
- Adenine ribonucleotide biosynthesis, IMP => ADP,ATP (M00049)
- Pyrimidine deoxyribonucleotide biosynthesis, UDP => dTTP (M00938)
